Path2Models BMID000000141183: Amino sugar and nucleotide sugar metabolism
Organism: Francisella sp. (strain TX077308)
45 reactions and 58 genes.
The model assigns no subsystems; reactions are grouped by the KEGG pathway of their KEGG reaction, so a group may be only a fragment of its pathway. Arrows are two-way because the pipeline did not curate directions.

- H(+) + GDP-4-dehydro-6-deoxy-alpha-D-mannose(2-) + NADPH ⇌ GDP-beta-L-fucose(2-) + NADP(+) in the intracellular. GDP-L-fucose:NADP+ 4-oxidoreductase (3,5-epimerizing) (EC 1.1.1.271), encoded by F7308_0845 or MetaCyc_GHZ6_865_MONOMER. KEGG R05692.
- H(+) + UDP-N-acetyl-3-O-(1-carboxylatovinyl)-alpha-D-glucosamine + NADPH ⇌ NADP(+) + UDP-N-acetyl-alpha-D-muramate in the intracellular. UDP-N-acetylmuramate:NADP+ oxidoreductase (EC 1.1.1.158), encoded by F7308_0463 or MetaCyc_GHZ6_467_MONOMER. KEGG R03192.
- H(+) + NADH(2-) + UDP-N-acetyl-3-O-(1-carboxylatovinyl)-alpha-D-glucosamine ⇌ UDP-N-acetyl-alpha-D-muramate + NAD(+) in the intracellular. UDP-N-acetylmuramate:NADP+ oxidoreductase (EC 1.1.1.158), encoded by F7308_0463. KEGG R03191.
- H2O + 2 NAD(+) + UDP-N-acetyl-alpha-D-mannosamine ⇌ 3 H(+) + 2 NADH(2-) + UDP-N-acetyl-alpha-D-mannosaminouronate in the intracellular. UDP-N-acetyl-D-mannosamine:NAD+ 1-oxidoreductase (EC 1.1.1.336), encoded by F7308_0769. KEGG R03317.
- H2O + 2 NAD(+) + UDP-N-acetyl-alpha-D-galactosamine ⇌ 2 H(+) + H(+) + 2 NADH(2-) + UDP-N-2-acetamido-2-deoxy-alpha-D-glucuronate in the intracellular. R06894 (EC 1.1.1.-), encoded by F7308_0763. KEGG R06894.
- NAD(+) + UDP-alpha-D-glucuronate(3-) ⇌ NADH(2-) + CO(2) + UDP-beta-L-threo-pentopyranos-4-ulose(2-) in the intracellular. R07658 (EC 1.1.1.305), no gene assigned. KEGG R07658.
- H2O + UDP-D-glucose(2-) + 2 NAD(+) ⇌ 3 H(+) + 2 NADH(2-) + UDP-alpha-D-glucuronate(3-) in the intracellular. UDP-glucose:NAD+ 6-oxidoreductase (EC 1.1.1.22), encoded by MetaCyc_GHZ6_782_MONOMER or MetaCyc_GHZ6_788_MONOMER. KEGG R00286.
- UDP-4-amino-4-deoxy-beta-L-arabinose + 2-oxoglutarate ⇌ UDP-beta-L-threo-pentopyranos-4-ulose(2-) + L-glutamate in the intracellular. R07659 (EC 2.6.1.87), encoded by MetaCyc_GHZ6_879_MONOMER. KEGG R07659.
- L-glutamine zwitterion + beta-D-fructofuranose 6-phosphate(2-) ⇌ 2-ammonio-2-deoxy-D-glucopyranose 6-phosphate(1-) + L-glutamate in the intracellular. L-glutamine:D-fructose-6-phosphate isomerase (deaminating) (EC 2.6.1.16), encoded by F7308_1202 or F7308_1861 or MetaCyc_GHZ6_1899_MONOMER. KEGG R00768.
- H2O + N-acetyl-D-glucosamine 6-phosphate ⇌ acetate + 2-ammonio-2-deoxy-D-glucopyranose 6-phosphate(1-) in the intracellular. N-Acetyl-D-glucosamine-6-phosphate amidohydrolase (EC 3.5.1.25), encoded by F7308_0924 or MetaCyc_GHZ6_945_MONOMER. KEGG R02059.
- alpha-D-glucosamine 1-phosphate(1-) ⇌ 2-ammonio-2-deoxy-D-glucopyranose 6-phosphate(1-) in the intracellular. D-Glucosamine 1-phosphate 1,6-phosphomutase (EC 5.4.2.10, 5.4.2.2), encoded by F7308_0579 or MetaCyc_GHZ6_590_MONOMER. KEGG R02060.
- H2O + 2-ammonio-2-deoxy-D-glucopyranose 6-phosphate(1-) ⇌ NH4(+) + beta-D-fructofuranose 6-phosphate(2-) in the intracellular. D-glucosamine-6-phosphate aminohydrolase (ketol isomerizing) (EC 3.5.99.6), encoded by F7308_1202 or F7308_1861 or MetaCyc_GHZ6_1236_MONOMER. KEGG R00765.
- beta-D-fructofuranose 6-phosphate(2-) ⇌ alpha-D-glucose 6-phosphate(2-) in the intracellular. alpha-D-Glucose 6-phosphate ketol-isomerase (EC 5.3.1.9), encoded by F7308_1655 or MetaCyc_GHZ6_1689_MONOMER. KEGG R02740.
- alpha-D-glucose 6-phosphate(2-) ⇌ alpha-D-glucose 1-phosphate(2-) in the intracellular. alpha-D-Glucose 1-phosphate 1,6-phosphomutase (EC 5.4.2.10, 5.4.2.2, 5.4.2.5, 5.4.2.6, 5.4.2.8), encoded by F7308_1821 or MetaCyc_GHZ6_1858_MONOMER. KEGG R00959.
- H(+) + diphosphate(3-) + UDP-D-glucose(2-) ⇌ H(+) + UTP (3-) + alpha-D-glucose 1-phosphate(2-) in the intracellular. UTP:alpha-D-glucose-1-phosphate uridylyltransferase (EC 2.7.7.9), encoded by F7308_1513 or MetaCyc_GHZ6_1547_MONOMER. KEGG R00289.
- alpha-D-galactose 1-phosphate(2-) + UDP-D-glucose(2-) ⇌ alpha-D-glucose 1-phosphate(2-) + UDP-alpha-D-galactose in the intracellular. UDP-glucose:alpha-D-galactose-1-phosphate uridylyltransferase (EC 2.7.7.12), encoded by F7308_1490 or MetaCyc_GHZ6_1524_MONOMER. KEGG R00955.
- H(+) + ATP + alpha-D-glucose 1-phosphate(2-) ⇌ diphosphate(3-) + ADP-D-glucose in the intracellular. ATP:alpha-D-glucose-1-phosphate adenylyltransferase (EC 2.7.7.27), encoded by F7308_1820 or MetaCyc_GHZ6_1857_MONOMER. KEGG R00948.
- H(+) + diphosphate(3-) + UDP-N-acetyl-alpha-D-glucosamine(2-) ⇌ H(+) + UTP (3-) + N-acetyl-alpha-D-glucosamine 1-phosphate(2-) in the intracellular. UTP:N-acetyl-alpha-D-glucosamine-1-phosphate uridylyltransferase (EC 2.7.7.23), encoded by F7308_1862 or MetaCyc_GHZ6_1900_MONOMER. KEGG R00416.
- H(+) + CoA + N-acetyl-alpha-D-glucosamine 1-phosphate(2-) ⇌ acetyl-CoA(4-) + alpha-D-glucosamine 1-phosphate(1-) in the intracellular. Acetyl-CoA:D-glucosamine-1-phosphate N-acetyltransferase (EC 2.3.1.157), encoded by F7308_1862 or MetaCyc_GHZ6_1900_MONOMER. KEGG R05332.
- H(+) + CoA + N-acetyl-D-glucosamine 6-phosphate ⇌ acetyl-CoA(4-) + 2-ammonio-2-deoxy-D-glucopyranose 6-phosphate(1-) in the intracellular. acetyl-CoA:D-glucosamine-6-phosphate N-acetyltransferase (EC 2.3.1.4), encoded by F7308_0924. KEGG R02058.
- H(+) + CoA + UDP-2,4-diacetamido-2,4,6-trideoxy-beta-L-altrose ⇌ acetyl-CoA(4-) + UDP-4-amino-4,6-dideoxy-N-acetyl-beta-L-altrosamine in the intracellular. acetyl-CoA:UDP-4-amino-4,6-dideoxy-N-acetyl-beta-L-altrosamine 4-N-acetyltransferase (EC 2.3.1.202), no gene assigned. KEGG R09842.
- 2-oxoglutarate + UDP-4-amino-4,6-dideoxy-N-acetyl-beta-L-altrosamine ⇌ UDP-2-acetamido-2,6-dideoxy-beta-L-arabino-hex-4-ulose + L-glutamate in the intracellular. UDP-4-amino-4,6-dideoxy-N-acetyl-beta-L-altrosamine:2-oxoglutarate aminotransferase (EC 2.6.1.92), encoded by MetaCyc_GHZ6_870_MONOMER. KEGG R09825.
- UDP-N-acetyl-alpha-D-glucosamine(2-) ⇌ UDP-2-acetamido-2,6-dideoxy-beta-L-arabino-hex-4-ulose + H2O in the intracellular. UDP-N-acetylglucosamine hydro-lyase (inverting; UDP-2-acetamido-2,6-dideoxy-beta-L-arabino-hexos-4-ulose-forming) (EC 4.2.1.115), encoded by MetaCyc_GHZ6_860_MONOMER. KEGG R09697.
- H(+) + diphosphate(3-) + UDP-alpha-D-galactose ⇌ H(+) + UTP (3-) + alpha-D-galactose 1-phosphate(2-) in the intracellular. UTP:alpha-D-galactose-1-phosphate uridylyltransferase (EC 2.7.7.10), encoded by F7308_1490 or MetaCyc_GHZ6_1524_MONOMER. KEGG R00502.
- H(+) + alpha-D-galactose 1-phosphate(2-) + ADP ⇌ ATP + D-galactopyranose in the intracellular. ATP:D-galactose 1-phosphotransferase (EC 2.7.1.6), encoded by F7308_1491. KEGG R01092.
- H(+) + diphosphate(3-) + CMP-pseudaminate ⇌ pseudaminate + CTP(3-) in the intracellular. CTP:pseudaminate cytidylyltransferase (EC 2.7.7.81, 2.7.7.-), no gene assigned. KEGG R09843.
- H2O + 2,4-diacetamido-2,4,6-trideoxy-beta-L-altrose + phosphoenolpyruvate ⇌ pseudaminate + phosphate in the intracellular. phosphoenolpyruvate:2,4-bis(acetylamino)-2,4,6-trideoxy-beta-L-altropyranose transferase (phosphate-hydrolysing, 2,7-acetylamino-transfering, 2-carboxy-2-oxoethyl-forming) (EC 2.5.1.97), no gene assigned. KEGG R09841.
- H(+) + GTP + alpha-D-mannose 1-phosphate(2-) ⇌ diphosphate(3-) + GDP-alpha-D-mannose in the intracellular. GTP:alpha-D-mannose-1-phosphate guanylyltransferase (EC 2.7.7.13), encoded by MetaCyc_GHZ6_863_MONOMER. KEGG R00885.
- H2O + GDP-4-dehydro-6-deoxy-alpha-D-mannose(2-) ⇌ GDP-alpha-D-mannose in the intracellular. GDP-mannose 4,6-hydro-lyase (GDP-4-dehydro-6-deoxy-D-mannose-forming) (EC 4.2.1.47), encoded by F7308_0844 or MetaCyc_GHZ6_864_MONOMER. KEGG R00888.
- H(+) + GDP-alpha-D-mannose + phosphate ⇌ H(+) + GDP(2-) + alpha-D-mannose 1-phosphate(2-) in the intracellular. GDP:D-mannose-1-phosphate guanylyltransferase (EC 2.7.7.22), encoded by MetaCyc_GHZ6_863_MONOMER. KEGG R00883.
- alpha-D-mannose 1-phosphate(2-) ⇌ D-mannopyranose 6-phosphate(2-) in the intracellular. D-mannose 6-phosphate 1,6-phosphomutase (EC 5.4.2.8), encoded by F7308_0881 or MetaCyc_GHZ6_901_MONOMER. KEGG R01818.
- beta-D-fructofuranose 6-phosphate(2-) ⇌ D-mannopyranose 6-phosphate(2-) in the intracellular. D-mannose-6-phosphate aldose-ketose-isomerase (EC 5.3.1.8), encoded by MetaCyc_GHZ6_426_MONOMER. KEGG R00772, R01819.
- UDP-D-glucose(2-) ⇌ UDP-alpha-D-galactose in the intracellular. UDP-glucose 4-epimerase (EC 5.1.3.2), encoded by F7308_0842 or F7308_1112 or MetaCyc_GHZ6_862_MONOMER or MetaCyc_GHZ6_1141_MONOMER. KEGG R00291.
- H(+) + alpha-D-glucose 6-phosphate(2-) + ADP ⇌ ATP + alpha-D-glucose in the intracellular. ATP:alpha-D-glucose 6-phosphotransferase (EC 2.7.1.1, 2.7.1.2), encoded by F7308_0472 or F7308_1312 or F7308_1723 or F7308_1724. KEGG R01786.
- an oligophosphate + alpha-D-glucose ⇌ an oligophosphate + alpha-D-glucose 6-phosphate(2-) in the intracellular. Polyphosphate:D-glucose 6-phosphotransferase (EC 2.7.1.63), encoded by F7308_0472 or F7308_1312 or F7308_1723 or F7308_1724. KEGG R02189.
- H(+) + ADP + beta-D-fructofuranose 6-phosphate(2-) ⇌ beta-D-fructofuranose + ATP in the intracellular. ATP:D-fructose 6-phosphotransferase (EC 2.7.1.1, 2.7.1.4), encoded by F7308_1681. KEGG R00760, R00867.
- H2O + UDP-N-acetyl-alpha-D-glucosamine(2-) ⇌ H(+) + UDP + N-acetyl-alpha-D-mannosamine in the intracellular. UDP-N-acetyl-D-glucosamine 2-epimerase (EC 3.2.1.-, 3.2.1.183, 5.1.3.14), encoded by F7308_0768. KEGG R00414.
- UDP-N-acetyl-alpha-D-glucosamine(2-) ⇌ UDP-N-acetyl-alpha-D-mannosamine in the intracellular. UDP-N-acetyl-D-glucosamine 2-epimerase (EC 5.1.3.14), encoded by F7308_0768 or MetaCyc_GHZ6_787_MONOMER. KEGG R00420.
- UDP-N-acetyl-alpha-D-glucosamine(2-) + phosphoenolpyruvate ⇌ UDP-N-acetyl-3-O-(1-carboxylatovinyl)-alpha-D-glucosamine + phosphate in the intracellular. Phosphoenolpyruvate:UDP-N-acetyl-D-glucosamine 1-carboxyvinyl-transferase (EC 2.5.1.7), encoded by F7308_0462 or MetaCyc_GHZ6_466_MONOMER. KEGG R00660.
- (R)-lactate + N-acetyl-D-glucosamine 6-phosphate ⇌ N-acetyl-beta-muramate 6-phosphate + H2O in the intracellular. N-acetylmuramate 6-phosphate hydro-lyase (N-acetyl-D-glucosamine 6-phosphate forming) (EC 4.2.1.126), encoded by F7308_0735 or MetaCyc_GHZ6_752_MONOMER. KEGG R08555.
- N,N'-diacetylchitobiose + H2O ⇌ 2 N-acetyl-D-glucosamine in the intracellular. chitobiose N-acetylglucosaminohydrolase (EC 3.2.1.52), encoded by F7308_1204 or F7308_1307 or MetaCyc_GHZ6_1238_MONOMER or MetaCyc_GHZ6_1342_MONOMER. KEGG R00022, R06141.
- H2O + chitin ⇌ N-acetyl-D-glucosamine + chitin in the intracellular. D-Mannitol:NAD+ 2-oxidoreductase (EC 3.2.1.14), encoded by F7308_1928. KEGG R01206, R06081.
- H2O + chitin ⇌ N-acetyl-D-glucosaminide + chitin in the intracellular. [1,4-(N-Acetyl-beta-D-glucosaminyl)]n glycanohydrolase (EC 3.2.1.14), encoded by F7308_1928. KEGG R02334, R06082.
- H2O + UDP-2,4-diacetamido-2,4,6-trideoxy-beta-L-altrose ⇌ H(+) + UDP + 2,4-diacetamido-2,4,6-trideoxy-beta-L-altrose in the intracellular. UDP-2,4-bis(acetamido)-2,4,6-trideoxy-beta-L-altropyranose hydrolase (EC 3.6.1.57), no gene assigned. KEGG R09834.
- H(+) + UDP-4-deoxy-4-formamido-beta-L-arabinose + (6S)-5,6,7,8-tetrahydrofolate ⇌ UDP-4-amino-4-deoxy-beta-L-arabinose + 10-formyltetrahydrofolate(2-) in the intracellular. R07660 (EC 2.1.2.13), no gene assigned. KEGG R07660.

Genes: F7308_1655, MetaCyc_GHZ6_1689_MONOMER, F7308_1821, MetaCyc_GHZ6_1858_MONOMER, F7308_0472, F7308_1312, F7308_1723, F7308_1724, F7308_1513, MetaCyc_GHZ6_1547_MONOMER, F7308_1681, F7308_0881, MetaCyc_GHZ6_901_MONOMER, F7308_0845, MetaCyc_GHZ6_865_MONOMER, F7308_0844, MetaCyc_GHZ6_864_MONOMER, F7308_0842, F7308_1112, MetaCyc_GHZ6_862_MONOMER, MetaCyc_GHZ6_1141_MONOMER, F7308_1490, MetaCyc_GHZ6_1524_MONOMER, F7308_1491, F7308_1202, F7308_1861, MetaCyc_GHZ6_1899_MONOMER, F7308_1820, MetaCyc_GHZ6_1857_MONOMER, F7308_1862, MetaCyc_GHZ6_1900_MONOMER, F7308_0768, F7308_0924, MetaCyc_GHZ6_945_MONOMER, F7308_0579, MetaCyc_GHZ6_590_MONOMER, MetaCyc_GHZ6_787_MONOMER, F7308_0769, F7308_0462, MetaCyc_GHZ6_466_MONOMER, F7308_0463, MetaCyc_GHZ6_467_MONOMER, F7308_0735, MetaCyc_GHZ6_752_MONOMER, F7308_1204, F7308_1307, MetaCyc_GHZ6_1238_MONOMER, MetaCyc_GHZ6_1342_MONOMER, F7308_1928, F7308_0763, MetaCyc_GHZ6_1236_MONOMER, MetaCyc_GHZ6_863_MONOMER, MetaCyc_GHZ6_870_MONOMER, MetaCyc_GHZ6_879_MONOMER, MetaCyc_GHZ6_860_MONOMER, MetaCyc_GHZ6_426_MONOMER, MetaCyc_GHZ6_782_MONOMER, MetaCyc_GHZ6_788_MONOMER